One subsystem of Path2Models BMID000000142023, a genome-scale metabolic model of Lactobacillus rhamnosus (strain ATCC 53103 / GG): 76 reactions and 77 genes.
The model assigns no subsystems; reactions are grouped by the KEGG pathway of their KEGG reaction, so a group may be only a fragment of its pathway. Arrows are two-way because the pipeline did not curate directions.

1. ATP:UMP phosphotransferase, EC 2.7.4.14, 2.7.4.22, 2.7.4.25, 2.7.4.4
   UDP + ADP <=> ATP + UMP(2-)  (intracellular)
   Genes: LGG_01625 or LGG_01388 or MetaCyc_GCGS_1375_MONOMER or MetaCyc_GCGS_1606_MONOMER

2. UMP:diphosphate phospho-alpha-D-ribosyltransferase, EC 2.4.2.9
   uracil + 5-phosphoribosyl diphosphate <=> diphosphate(3-) + UMP(2-)  (intracellular)
   Genes: LGG_01175 or LGG_01461 or MetaCyc_GCGS_1166_MONOMER

3. Orotidine-5'-phosphate:diphosphate phospho-alpha-D-ribosyl-transferase, EC 2.4.2.10
   orotate + 5-phosphoribosyl diphosphate <=> diphosphate(3-) + orotidine 5'-phosphate(3-)  (intracellular)
   Genes: LGG_01453 or MetaCyc_GCGS_1439_MONOMER

4. orotidine-5'-phosphate carboxy-lyase (UMP-forming), EC 4.1.1.23
   H(+) + orotidine 5'-phosphate(3-) <=> CO(2) + UMP(2-)  (intracellular)
   Genes: LGG_01454 or MetaCyc_GCGS_1440_MONOMER

5. N-Carbamoyl-beta-alanine amidohydrolase, EC 3.5.1.6
   2 H(+) + H2O + N-carbamoyl-beta-alaninate <=> CO(2) + beta-alanine zwitterion + NH4(+)  (intracellular)

6. UTP:ammonia ligase (ADP-forming), EC 6.3.4.2
   2 H(+) + CTP(3-) + ADP + phosphate <=> UTP (3-) + NH4(+) + ATP  (intracellular)
   Genes: LGG_02546

7. Cytidine aminohydrolase, EC 3.5.4.5
   H(+) + H2O + cytidine <=> NH4(+) + uridine  (intracellular)
   Genes: LGG_01551 or MetaCyc_GCGS_1531_MONOMER

8. dCMP aminohydrolase, EC 3.5.4.12, 3.5.4.14
   H(+) + H2O + dCMP(2-) <=> NH4(+) + dUMP  (intracellular)
   Genes: LGG_01488

9. dUTP nucleotidohydrolase, EC 3.6.1.19, 3.6.1.23
   H2O + dUTP(3-) <=> H(+) + diphosphate(3-) + dUMP  (intracellular)
   Genes: LGG_02341 or MetaCyc_GCGS_2308_MONOMER

10. ATP:dUMP phosphotransferase, EC 2.7.4.14, 2.7.4.22, 2.7.4.25, 2.7.4.4, 2.7.4.9, 2.7.4.-
   dUDP + ADP <=> dUMP + ATP  (intracellular)
   Genes: LGG_02262

11. ATP:deoxyuridine 5'-phosphotransferase, EC 2.7.1.21, 2.7.1.76
   H(+) + dUMP + ADP <=> ATP + 2'-deoxyuridine  (intracellular)
   Genes: LGG_01169 or MetaCyc_GCGS_1159_MONOMER

12. Deoxycytidine aminohydrolase, EC 3.5.4.14, 3.5.4.5
   H(+) + H2O + 2'-deoxycytidine <=> NH4(+) + 2'-deoxyuridine  (intracellular)
   Genes: LGG_01551

13. deoxyuridine:orthophosphate 2-deoxy-D-ribosyltransferase, EC 2.4.2.1, 2.4.2.2, 2.4.2.23, 2.4.2.4
   2'-deoxyuridine + phosphate <=> uracil + 2-deoxy-alpha-D-ribose 1-phosphate(2-)  (intracellular)
   Genes: LGG_00323 or MetaCyc_GCGS_2179_MONOMER

14. thymidine:phosphate deoxy-alpha-D-ribosyltransferase, EC 2.4.2.2, 2.4.2.4
   thymidine + phosphate <=> thymine + 2-deoxy-alpha-D-ribose 1-phosphate(2-)  (intracellular)
   Genes: MetaCyc_GCGS_2179_MONOMER

15. 5,6-Dihydrothymine:NADP+ oxidoreductase, EC 1.3.1.2
   H(+) + thymine + NADPH <=> NADP(+) + 5,6-dihydrothymine  (intracellular)

16. 5,6-Dihydrothymine amidohydrolase, EC 3.5.2.2
   H2O + 5,6-dihydrothymine <=> H(+) + 3-ureido-isobutyrate  (intracellular)
   Genes: MetaCyc_GCGS_2062_MONOMER

17. NADPH:oxidized-thioredoxin oxidoreductase, EC 1.6.4.5, 1.8.1.9
   H(+) + thioredoxin disulfide + NADPH <=> thioredoxin + NADP(+)  (intracellular)
   Genes: LGG_00810 or LGG_00920 or MetaCyc_GCGS_792_MONOMER or MetaCyc_GCGS_916_MONOMER

18. 5,6-Dihydrouracil:NADP+ oxidoreductase, EC 1.3.1.1, 1.3.1.2
   H(+) + uracil + NADPH <=> NADP(+) + 5,6-dihydrouracil  (intracellular)

19. 5,6-Dihydrouracil amidohydrolase, EC 3.5.2.2
   H2O + 5,6-dihydrouracil <=> H(+) + N-carbamoyl-beta-alaninate  (intracellular)
   Genes: MetaCyc_GCGS_2062_MONOMER

20. 2'-Deoxyuridine 5'-diphosphate:oxidized-thioredoxin 2'-oxidoreductase, EC 1.17.4.1
   thioredoxin + UDP <=> thioredoxin disulfide + H2O + dUDP  (intracellular)
   Genes: LGG_01474 or LGG_01475 or MetaCyc_GCGS_727_MONOMER or MetaCyc_GCGS_1459_MONOMER or MetaCyc_GCGS_1460_MONOMER

21. dUTP:uridine 5'-phosphotransferase, EC 2.7.1.48
   2 H(+) + dUDP + UMP(2-) <=> uridine + dUTP(3-)  (intracellular)
   Genes: LGG_01714

22. dUTP:cytidine 5'-phosphotransferase, EC 2.7.1.48
   2 H(+) + CMP + dUDP <=> cytidine + dUTP(3-)  (intracellular)
   Genes: LGG_01714

23. ATP:cytidine 5'-phosphotransferase, EC 2.7.1.-, 2.7.1.48, 2.7.1.76
   H(+) + CMP + ADP <=> ATP + cytidine  (intracellular)
   Genes: LGG_01714

24. UTP:cytidine 5'-phosphotransferase, EC 2.7.1.48
   2 H(+) + UDP + CMP <=> UTP (3-) + cytidine  (intracellular)
   Genes: LGG_01714

25. GTP:cytidine 5'-phosphotransferase, EC 2.7.1.-, 2.7.1.48
   H(+) + cytidine + GTP <=> H(+) + GDP(2-) + CMP  (intracellular)
   Genes: LGG_01714

26. GTP:uridine 5'-phosphotransferase, EC 2.7.1.48
   H(+) + uridine + GTP <=> H(+) + GDP(2-) + UMP(2-)  (intracellular)
   Genes: LGG_01714 or MetaCyc_GCGS_1696_MONOMER

27. ATP:uridine 5'-phosphotransferase, EC 2.7.1.48
   H(+) + ADP + UMP(2-) <=> uridine + ATP  (intracellular)
   Genes: LGG_01714 or MetaCyc_GCGS_1696_MONOMER

28. UTP:uridine 5'-phosphotransferase, EC 2.7.1.48
   2 H(+) + UDP + UMP(2-) <=> UTP (3-) + uridine  (intracellular)
   Genes: LGG_01714

29. ITP:uridine 5'-phosphotransferase, EC 2.7.1.48
   2 H(+) + UMP(2-) + IDP <=> uridine + ITP(3-)  (intracellular)
   Genes: LGG_01714

30. ITP:cytidine 5'-phosphotransferase, EC 2.7.1.48
   2 H(+) + CMP + IDP <=> cytidine + ITP(3-)  (intracellular)
   Genes: LGG_01714

31. dATP:cytidine 5'-phosphotransferase, EC 2.7.1.48
   H(+) + CMP + dADP <=> dATP + cytidine  (intracellular)
   Genes: LGG_01714

32. dGTP:cytidine 5'-phosphotransferase, EC 2.7.1.48
   2 H(+) + CMP + dGDP <=> cytidine + dGTP(3-)  (intracellular)
   Genes: LGG_01714

33. dTTP:cytidine 5'-phosphotransferase, EC 2.7.1.48
   2 H(+) + dTDP + CMP <=> cytidine + dTTP(3-)  (intracellular)
   Genes: LGG_01714

34. dCTP:cytidine 5'-phosphotransferase, EC 2.7.1.48
   2 H(+) + CMP + dCDP <=> cytidine + dCTP(3-)  (intracellular)
   Genes: LGG_01714

35. Cytidine:orthophosphate alpha-D-ribosyltransferase, EC 2.4.2.2
   cytidine + phosphate <=> alpha-D-ribose 1-phosphate(2-) + cytosine  (intracellular)
   Genes: LGG_02209

36. Cytidine ribohydrolase, EC 3.2.2.1, 3.2.2.3, 3.2.2.8
   H2O + cytidine <=> beta-D-ribose + cytosine  (intracellular)
   Genes: LGG_02209

37. Cytosine aminohydrolase, EC 3.5.4.1
   H(+) + H2O + cytosine <=> NH4(+) + uracil  (intracellular)
   Genes: MetaCyc_GCGS_2235_MONOMER

38. dCTP aminohydrolase, EC 3.5.4.13, 3.5.4.14
   H(+) + H2O + dCTP(3-) <=> NH4(+) + dUTP(3-)  (intracellular)

39. 2'-Deoxyuridine 5'-triphosphate:oxydized-thioredoxin 2'-oxidoreductase, EC 1.17.4.2
   thioredoxin disulfide + H2O + dUTP(3-) <=> UTP (3-) + thioredoxin  (intracellular)
   Genes: LGG_00138 or LGG_02296

40. 2'-Deoxyuridine 5'-triphosphate:oxydized-thioredoxin 2'-oxidoreductase, EC 1.17.4.2
   thioredoxin + CTP(3-) <=> thioredoxin disulfide + H2O + dCTP(3-)  (intracellular)
   Genes: LGG_00138 or LGG_02296

41. dCTP:uridine 5'-phosphotransferase, EC 2.7.1.48
   2 H(+) + dCDP + UMP(2-) <=> uridine + dCTP(3-)  (intracellular)
   Genes: LGG_01714

42. ATP:dCDP phosphotransferase, EC 2.7.4.6
   H(+) + ATP + dCDP <=> dCTP(3-) + ADP  (intracellular)
   Genes: LGG_00733 or MetaCyc_GCGS_717_MONOMER

43. Deoxycytidine triphosphate:DNA deoxynucleotidyltransferase (DNA-directed), EC 2.7.7.7
   diphosphate(3-) + DNA <=> dCTP(3-) + DNA  (intracellular)
   Genes: LGG_00002 or LGG_00963 or LGG_01336 or LGG_01373 or LGG_01617 or LGG_01761 or LGG_02260 or LGG_02266

44. deoxythymidine triphosphate:DNA deoxynucleotidyltransferase (DNA-directed), EC 2.7.7.7
   diphosphate(3-) + DNA <=> dTTP(3-) + DNA  (intracellular)
   Genes: LGG_00002 or LGG_00963 or LGG_01336 or LGG_01373 or LGG_01617 or LGG_01761 or LGG_02260 or LGG_02266

45. dTTP:uridine 5'-phosphotransferase, EC 2.7.1.48
   2 H(+) + dTDP + UMP(2-) <=> uridine + dTTP(3-)  (intracellular)
   Genes: LGG_01714

46. ATP:dTDP phosphotransferase, EC 2.7.4.6
   H(+) + dTDP + ATP <=> dTTP(3-) + ADP  (intracellular)
   Genes: LGG_00733

47. dATP:uridine 5'-phosphotransferase, EC 2.7.1.48
   H(+) + dADP + UMP(2-) <=> dATP + uridine  (intracellular)
   Genes: LGG_01714

48. dGTP:uridine 5'-phosphotransferase, EC 2.7.1.48
   2 H(+) + dGDP + UMP(2-) <=> uridine + dGTP(3-)  (intracellular)
   Genes: LGG_01714

49. Uridine:phosphate alpha-D-ribosyltransferase, EC 2.4.2.2, 2.4.2.3
   uridine + phosphate <=> uracil + alpha-D-ribose 1-phosphate(2-)  (intracellular)
   Genes: MetaCyc_GCGS_2179_MONOMER

50. uracil hydro-lyase (adding D-ribose 5-phosphate;pseudouridine-5'-phosphate-forming), EC 3.2.-.-, 4.2.1.70
   H2O + pseudouridine 5'-phosphate(2-) <=> uracil + D-ribose 5-phosphate  (intracellular)
   Genes: MetaCyc_GCGS_864_MONOMER or MetaCyc_GCGS_1369_MONOMER or MetaCyc_GCGS_1449_MONOMER or MetaCyc_GCGS_1765_MONOMER or MetaCyc_GCGS_1884_MONOMER

51. 2'-Deoxycytidine diphosphate:oxidized-thioredoxin 2'-oxidoreductase, EC 1.17.4.1
   thioredoxin + CDP <=> thioredoxin disulfide + H2O + dCDP  (intracellular)
   Genes: LGG_01474 or LGG_01475 or MetaCyc_GCGS_727_MONOMER or MetaCyc_GCGS_1459_MONOMER or MetaCyc_GCGS_1460_MONOMER

52. ATP:dCMP phosphotransferase, EC 2.7.4.14, 2.7.4.25, 2.7.4.-
   dCDP + ADP <=> dCMP(2-) + ATP  (intracellular)
   Genes: LGG_01388 or MetaCyc_GCGS_1375_MONOMER

53. dCDP nucleotidohydrolase, EC 3.6.1.12, 3.6.1.15, 3.6.1.19, 3.6.1.6, 3.6.1.9
   H2O + dCDP <=> H(+) + dCMP(2-) + phosphate  (intracellular)
   Genes: LGG_01388

54. UTP:RNA uridylyltransferase, EC 2.7.7.48, 2.7.7.52, 2.7.7.6
   diphosphate(3-) + A 3'-phosphopolynucleotide <=> UTP (3-) + A 3'-phosphopolynucleotide  (intracellular)
   Genes: LGG_01673 or LGG_02461 or LGG_02497 or LGG_02498 or LGG_02551

55. CTP:RNA cytidylyltransferase (DNA-directed), EC 2.7.7.48, 2.7.7.6
   A 3'-phosphopolynucleotide + CTP(3-) <=> diphosphate(3-) + A 3'-phosphopolynucleotide  (intracellular)
   Genes: LGG_01673 or LGG_02461 or LGG_02497 or LGG_02498 or LGG_02551

56. ATP:UDP phosphotransferase, EC 2.7.4.6
   H(+) + UDP + ATP <=> UTP (3-) + ADP  (intracellular)
   Genes: LGG_00733 or MetaCyc_GCGS_717_MONOMER

57. UTP:L-glutamine amido-ligase (ADP-forming), EC 6.3.4.2
   2 H(+) + CTP(3-) + ADP + L-glutamate + phosphate <=> UTP (3-) + H2O + ATP + L-glutamine zwitterion  (intracellular)
   Genes: LGG_02546 or MetaCyc_GCGS_2513_MONOMER

58. hydrogen-carbonate:L-glutamine amido-ligase (ADP-forming, carbamate-phosphorylating), EC 6.3.5.5
   H2O + 2 ATP + L-glutamine zwitterion + bicarbonate <=> 2 H(+) + carbamoyl phosphate(2-) + 2 ADP + L-glutamate + phosphate  (intracellular)
   Genes: LGG_01456 or LGG_01457 or MetaCyc_GCGS_1442_MONOMER or MetaCyc_GCGS_1443_MONOMER

59. carbamoyl-phosphate:L-aspartate carbamoyltransferase, EC 2.1.3.2
   H(+) + N-carbamoyl-L-aspartate(2-) + phosphate <=> carbamoyl phosphate(2-) + L-aspartate(1-)  (intracellular)
   Genes: LGG_01459 or MetaCyc_GCGS_1445_MONOMER

60. UTP phosphohydrolase, EC 3.1.3.31, 3.1.3.8, 3.6.1.15, 3.6.1.28, 3.6.1.3, 3.6.1.39, 3.6.1.5, 3.6.1.6, 3.6.1.9, 3.6.3.44, 3.6.4.1, 3.6.4.12, 3.6.4.13, 3.6.4.2, 3.6.4.8, 3.6.4.9
   H(+) + H(+) + UDP + phosphate <=> UTP (3-) + H2O  (intracellular)

61. ATP:dUDP phosphotransferase, EC 2.7.4.6
   H(+) + ATP + dUDP <=> dUTP(3-) + ADP  (intracellular)
   Genes: LGG_00733 or MetaCyc_GCGS_717_MONOMER

62. UDP phosphohydrolase, EC 3.1.3.31, 3.6.1.15, 3.6.1.22, 3.6.1.42, 3.6.1.5, 3.6.1.6, 3.6.1.9, 3.6.4.9
   UDP + H2O <=> H(+) + UMP(2-) + phosphate  (intracellular)

63. 5,10-Methylenetetrahydrofolate:dUMP C-methyltransferase, EC 2.1.1.45
   (6R)-5,10-methylenetetrahydrofolate + dUMP <=> dTMP + dihydrofolate(2-)  (intracellular)
   Genes: LGG_01397 or MetaCyc_GCGS_1384_MONOMER

64. ATP:dTMP phosphotransferase, EC 2.7.4.12, 2.7.4.9
   dTDP + ADP <=> dTMP + ATP  (intracellular)
   Genes: LGG_02262 or MetaCyc_GCGS_2230_MONOMER

65. ATP:thymidine 5'-phosphotransferase, EC 2.7.1.21
   H(+) + dTMP + ADP <=> ATP + thymidine  (intracellular)
   Genes: LGG_01169 or MetaCyc_GCGS_1159_MONOMER

66. (S)-dihydroorotate:fumarate oxidoreductase, EC 1.3.98.1
   orotate + succinate(2-) <=> (S)-dihydroorotate + fumarate(2-)  (intracellular)
   Genes: LGG_01455 or LGG_01789 or MetaCyc_GCGS_1441_MONOMER or MetaCyc_GCGS_1771_MONOMER

67. (S)-dihydroorotate amidohydrolase, EC 3.5.2.3
   H2O + (S)-dihydroorotate <=> H(+) + N-carbamoyl-L-aspartate(2-)  (intracellular)
   Genes: LGG_01458 or LGG_02709 or MetaCyc_GCGS_1444_MONOMER or MetaCyc_GCGS_2672_MONOMER

68. (S)-dihydroorotate:quinone oxidoreductase, EC 1.3.5.2
   orotate + a quinol <=> a quinone + (S)-dihydroorotate  (intracellular)
   Genes: LGG_01455 or LGG_01789

69. (S)-dihydroorotate:NAD+ oxidoreductase, EC 1.3.1.14, 1.3.3.2, 1.3.99.11
   H(+) + NADH(2-) + orotate <=> (S)-dihydroorotate + NAD(+)  (intracellular)
   Genes: LGG_01455 or LGG_01789 or MetaCyc_GCGS_1441_MONOMER or MetaCyc_GCGS_1771_MONOMER

70. 2',3'-Cyclic UMP 3'-nucleotidohydrolase, EC 3.1.4.16
   H2O + 2',3'-cyclic UMP <=> H(+) + 3'-UMP  (intracellular)
   Genes: LGG_01370

71. 2',3'-Cyclic CMP 3'-nucleotidohydrolase, EC 3.1.4.16
   H2O + 2',3'-cyclic CMP <=> H(+) + 3'-CMP  (intracellular)
   Genes: LGG_01370

72. ATP:pseudouridine 5'-phosphotransferase, EC 2.7.1.83
   H(+) + pseudouridine 5'-phosphate(2-) + ADP <=> ATP + pseudouridine  (intracellular)

73. ATP:CDP phosphotransferase, EC 2.7.4.3, 2.7.4.6
   H(+) + CDP + ATP <=> CTP(3-) + ADP  (intracellular)
   Genes: LGG_00733 or MetaCyc_GCGS_717_MONOMER

74. CTP phosphohydrolase, EC 3.1.3.2, 3.1.3.8, 3.1.4.16, 3.1.4.37, 3.6.1.15, 3.6.1.28, 3.6.1.3, 3.6.1.5, 3.6.1.6, 3.6.1.9, 3.6.3.44, 3.6.4.1, 3.6.4.12, 3.6.4.13, 3.6.4.2, 3.6.4.8, 3.6.4.9
   H2O + CTP(3-) <=> H(+) + CDP + phosphate  (intracellular)

75. ATP:CMP phosphotransferase, EC 2.7.4.14, 2.7.4.25, 2.7.4.3
   CDP + ADP <=> ATP + CMP  (intracellular)
   Genes: LGG_01388 or MetaCyc_GCGS_1375_MONOMER

76. CDP phosphohydrolase, EC 3.1.3.2, 3.1.3.31, 3.1.4.16, 3.1.4.37, 3.6.1.15, 3.6.1.5, 3.6.1.6, 3.6.1.9, 3.6.4.9
   H2O + CDP <=> H(+) + CMP + phosphate  (intracellular)

Subsystem: Pyrimidine metabolism